One subsystem of Pseudomonas aeruginosa UCBPP-PA14 (sidrho/Capstone-modeling), a genome-scale metabolic model of Pseudomonas aeruginosa UCBPP-PA14: 62 reactions and 45 genes.

1. Nucleoside triphosphate tripolyhydrolase, EC 3.1.3.5
   H2O + GTP <-> H+ + Guanosine + Triphosphate  (default)
   Genes: dgt [PA14_49840] or PA14_24730
   Rhea 30559, 30560; MetaNetX MNXR69564

2. Nucleoside triphosphate tripolyhydrolase, EC 3.1.5.1
   H2O + dGTP <-> H+ + Deoxyguanosine + Triphosphate  (default)
   Genes: dgt [PA14_49840] or PA14_24730
   Rhea 15193, 15194; KEGG R01856; MetaNetX MNXR69563

3. Ribonucleoside-diphosphate reductase (ADP), EC 1.17.4.1
   ADP + trdrd -> H2O + dADP + trdox  (default)
   Genes: nrdA [PA14_49460] and nrdB [PA14_49470]
   KEGG R02017; MetaNetX MNXR84118

4. Deoxyadenylate kinase, EC 2.7.4.11, 2.7.4.3
   ATP + dAMP <-> ADP + dADP  (default)
   Genes: adk [PA14_16700]
   Rhea 23100, 23101; KEGG R01547; MetaNetX MNXR68634
   Note: *JAB 02/18/14 - Transposon insertion for this gene is at very tail end of sequence, likely not disabling gene (is predicted essential in other species), adding gene to essential gene list

5. Nucleoside-diphosphate kinase (ATP:dADP), EC 2.7.4.6
   ATP + dADP <-> ADP + dATP  (default)
   Genes: ndk [PA14_14820]
   Rhea 27674, 27675; KEGG R01137; MetaNetX MNXR55765

6. Ribonucleoside-diphosphate reductase (GDP), EC 1.17.4.1
   GDP + trdrd -> H2O + dGDP + trdox  (default)
   Genes: nrdA [PA14_49460] and nrdB [PA14_49470]
   KEGG R02019; MetaNetX MNXR84120

7. Nucleoside-diphosphate kinase (ATP:dGDP), EC 2.7.4.6
   ATP + dGDP <-> ADP + dGTP  (default)
   Genes: ndk [PA14_14820]
   Rhea 27690, 27691; KEGG R01857; MetaNetX MNXR69533

8. Deoxyguanylate kinase (dGMP:ATP), EC 2.7.4.12, 2.7.4.8
   ATP + dGMP <-> ADP + dGDP  (default)
   Genes: gmk [PA14_70440]
   Rhea 12697, 12698; KEGG R02090; MetaNetX MNXR68689

9. guanine deaminase, EC 3.5.4.3
   H2O + H+ + Guanine -> NH3 + XAN  (default)
   Genes: gda1 [PA14_44770] or guaD [PA14_01660]
   KEGG R01676

10. Hypoxanthine dehydrogenase, EC 1.1.1.204, 1.17.1.4
   H2O + NAD + HYXN <-> NADH + H+ + XAN  (default)
   Genes: xdhB [PA14_44740] and xdhA [PA14_44710] and PA14_44760
   Rhea 24670, 24671; KEGG R01768; MetaNetX MNXR3054
   Note: *JAB 06/25/14 - matches MetaCyc cofactor usage, changed GPR to and relationship and added PA1522 (xdhC)

11. Xanthine dehydrogenase, EC 1.1.1.204, 1.17.1.4
   H2O + NAD + XAN -> NADH + H+ + Urate  (default)
   Genes: xdhB [PA14_44740] and xdhA [PA14_44710] and PA14_44760
   Rhea 16669, 16670; KEGG R02103; MetaNetX MNXR5348
   Note: *JAB 06/25/14 - matches MetaCyc cofactor usage, changed GPR to and relationship and added PA1522 (xdhC)

12. uricase, EC 1.7.3.3
   2 H2O + O2 + Urate -> CO2 + H2O2 + Allantoin  (default)
   Genes: PA14_34050
   Rhea 30651, 30652; MetaNetX MNXR84404
   Note: *ASB 03/24/14 - This is a multistep reaction, part of which is spontaneous. How to determine EC number?

13. Allantoinase, EC 3.5.2.5
   H2O + Allantoin <-> H+ + Allantoate  (default)
   Rhea 30819, 30820; KEGG R02424; MetaNetX MNXR81659

14. Allantoate amidinohydrolase  reversible, EC 3.5.3.4
   H2O + Allantoate <-> Urea + Ureidoglycolate  (default)
   Genes: alc [PA14_44850]
   Rhea 11016, 11017; KEGG R02422; MetaNetX MNXR665

15. Ureidoglycolate hydrolase, EC 3.5.3.19
   H2O + 2 H+ + Ureidoglycolate -> CO2 + 2 NH3 + Glyoxalate  (default)
   Genes: allA [PA14_44860]
   KEGG R00469

16. H+/K+-exchanging ATPase
   H2O + ATP + H+ + K+ -> ADP + Phosphate + 2 H+ + K+  (default)
   Genes: kdpB [PA14_43380] or kdpC [PA14_43370] or kdpA [PA14_43400]
   Note: *DDP 06/16/20 changed to irreversible to resolve ATP generating loop *ASB 03/28/14 - tentative subsystem assignment

17. Adenylate cyclase, EC 4.6.1.1
   ATP -> PPi + cAMP + H+  (default)
   Genes: exoY [PA14_36345] or cyaA [PA14_69610] or cyaB [PA14_22620]
   Rhea 15389, 15390; KEGG R00089; MetaNetX MNXR485

18. Ap4A hydrolase, EC 3.6.1.41
   H2O + AppppA -> 2 ADP  (default)
   Genes: apaH [PA14_07700]
   Rhea 24252, 24253; KEGG R00125; MetaNetX MNXR734

19. GTP diphosphokinase, EC 2.7.6.5
   ATP + GTP <-> AMP + Guanosine 5'-triphosphate,3'-diphosphate  (default)
   Genes: relA [PA14_52180]
   Rhea 22088, 22089; KEGG R00429; MetaNetX MNXR69192

20. Ribonucleoside triphosphate reductase  ATP, EC 1.17.4.2
   ATP + trdrd -> H2O + dATP + trdox  (default)
   Genes: nrdD [PA14_39690]
   KEGG R02014; MetaNetX MNXR84127

21. Ribonucleoside triphosphate reductase  CTP, EC 1.17.4.2
   CTP + trdrd -> H2O + dCTP + trdox  (default)
   Genes: nrdD [PA14_39690]
   KEGG R02022; MetaNetX MNXR84131

22. Ribonucleoside triphosphate reductase  GTP, EC 1.17.4.2
   GTP + trdrd -> H2O + dGTP + trdox  (default)
   Genes: nrdD [PA14_39690]
   KEGG R02020; MetaNetX MNXR84129

23. Ribonucleoside triphosphate reductase  UTP, EC 1.17.4.2
   UTP + trdrd -> H2O + dUTP + trdox  (default)
   Genes: nrdD [PA14_39690]
   KEGG R02023; MetaNetX MNXR84133

24. 5'-nucleotidase (AMP), EC 3.1.3.5
   H2O + AMP -> Phosphate + H+ + Adenosine  (default)
   Genes: surE [PA14_17450]
   Rhea 29375, 29376; KEGG R00183; MetaNetX MNXR3880

25. Adenosine hydrolase, EC 3.2.2.1, 3.2.2.7, 3.2.2.8
   H2O + Adenosine <-> D-Ribose + Adenine  (default)
   Genes: nuh [PA14_01760]
   Rhea 18669, 18670; KEGG R01245; MetaNetX MNXR68287

26. Inosine hydrolase, EC 3.2.2.1, 3.2.2.2, 3.2.2.8
   H2O + Inosine <-> D-Ribose + HYXN  (default)
   Genes: nuh [PA14_01760]
   Rhea 16657, 16658; KEGG R01770; MetaNetX MNXR69281

27. Hypoxanthine phosphoribosyltransferase (Hypoxanthine), EC 2.4.2.8
   PRPP + HYXN -> PPi + IMP + H+  (default)
   Genes: hpt [PA14_61460]
   Rhea 17973, 17974; KEGG R01132; MetaNetX MNXR69265
   Note: *JAB 01/31/14 - switched reaction directionality syntax, function still matches SEED/MetaCyc

28. IMP dehydrogenase, EC 1.1.1.205
   H2O + NAD + IMP <-> NADH + H+ + XMP  (default)
   Genes: guaB [PA14_15310]
   Rhea 11708, 11709; KEGG R01130; MetaNetX MNXR3100

29. 5'-nucleotidase (XMP), EC 3.1.3.5
   H2O + XMP -> Phosphate + H+ + Xanthosine  (default)
   Genes: surE [PA14_17450]
   Rhea 28530, 28531; KEGG R02719; MetaNetX MNXR3872

30. GMP synthase, EC 6.3.5.2
   H2O + ATP + L-Glutamine + XMP -> PPi + AMP + L-Glutamate + 2 H+ + GMP  (default)
   Genes: guaA [PA14_15340]
   Rhea 11680, 11681; KEGG R01231; MetaNetX MNXR32727
   Note: *JAB 09/02/14 - switched from glutamine metabolism to purine metabolism; JAB 02/19/14 - PA1742 removed to make PA3769 essential gene (correct IV), PA1742 (pauD) is shortened section only performing one function of PA3769 (guaA)

31. 5'-nucleotidase (GMP), EC 3.1.3.5
   H2O + GMP -> Phosphate + H+ + Guanosine  (default)
   Genes: surE [PA14_17450]
   Rhea 27714, 27715; KEGG R01227; MetaNetX MNXR3882

32. Guanylate kinase (GMP:ATP), EC 2.7.4.8
   ATP + GMP <-> ADP + GDP  (default)
   Genes: gmk [PA14_70440]
   Rhea 20780, 20781; KEGG R00332; MetaNetX MNXR69138

33. 5'-nucleotidase (IMP), EC 3.1.3.5
   H2O + IMP -> Phosphate + H+ + Inosine  (default)
   Genes: surE [PA14_17450]
   Rhea 27718, 27719; KEGG R01126; MetaNetX MNXR3873

34. IMP cyclohydrolase, EC 3.5.4.10
   H2O + IMP <-> FAICAR  (default)
   Genes: purH [PA14_64200]
   Rhea 18445, 18446; KEGG R01127; MetaNetX MNXR3099
   Note: *JAB 02/18/14 - PA4854 essential during in vivo infection, auxotrophic on minimal media (so reaction essentiality in LB is not terribly wrong)

35. Phosphoribosylaminoimidazolecarboxamide formyltransferase, EC 2.1.2.3
   10-Formyltetrahydrofolate + AICAR <-> Tetrahydrofolate + FAICAR  (default)
   Genes: purH [PA14_64200]
   Rhea 22192, 22193; KEGG R04560; MetaNetX MNXR588
   Note: *JAB 02/18/14 - PA4854 essential during in vivo infection, auxotrophic on minimal media (so reaction essentiality in LB is not terribly wrong)

36. Adenylosuccinate synthase, EC 6.3.4.4
   GTP + L-Aspartate + IMP -> Phosphate + GDP + 2 H+ + Adenylosuccinate  (default)
   Genes: purA [PA14_65230]
   Rhea 15753, 15754; KEGG R01135; MetaNetX MNXR68295
   Note: *JAB 02/18/14 - PA4938 added to essential genes list after determining PGD error in listing transposon mutant

37. Adenylsuccinate lyase, EC 4.3.2.2
   Adenylosuccinate <-> AMP + Fumarate  (default)
   Genes: purB [PA14_30110]
   Rhea 16853, 16854; KEGG R01083; MetaNetX MNXR514
   Note: *JAB 02/18/14 - PA3516 and PA1517 both are potential adenylosuccinate lyases, but PA2629 is predicted essential in Manoil library and likely the main driver of this reaction

38. Adenylosuccinate lyase, EC 4.3.2.2
   SAICAR <-> Fumarate + AICAR  (default)
   Genes: purB [PA14_30110]
   Rhea 23920, 23921; KEGG R04559; MetaNetX MNXR515
   Note: *JAB 02/18/14 - PA3516 and PA1517 both are potential adenylosuccinate lyases, but PA2629 is predicted essential in Manoil library and likely the main driver of this reaction

39. adenine deaminase, EC 3.5.4.2
   H2O + H+ + Adenine -> NH3 + HYXN  (default)
   Genes: add [PA14_01830]
   KEGG R01244

40. Adenine phosphoribosyltransferase, EC 2.4.2.7, 2.4.2.8
   PRPP + Adenine -> PPi + AMP + H+  (default)
   Genes: apt [PA14_44500]
   Rhea 16609, 16610; KEGG R00190; MetaNetX MNXR68290
   Note: *JAB 01/28/14 - reaction just written backwards according to MetaCyc, switched (?)

41. AMP nucleosidase, EC 3.2.2.4
   H2O + AMP <-> ribose-5-phosphate + Adenine  (default)
   Genes: PA14_12490
   KEGG R00182

42. Adenosine deaminase, EC 3.5.4.4
   H2O + H+ + Adenosine -> NH3 + Inosine  (default)
   Genes: add [PA14_01830]
   KEGG R01560

43. Adenosine kinase, EC 2.7.1.20, 2.7.1.74
   ATP + Adenosine <-> ADP + AMP  (default)
   Genes: rbsK [PA14_39280]
   Rhea 20824, 20825; KEGG R00185; MetaNetX MNXR486

44. 5'-nucleotidase (dAMP), EC 3.1.3.5, 3.1.3.89
   H2O + dAMP -> Phosphate + H+ + Deoxyadenosine  (default)
   Genes: surE [PA14_17450]
   Rhea 29371, 29372; KEGG R02088; MetaNetX MNXR3879

45. Deoxyadenosine deaminase, EC 3.5.4.4
   H2O + H+ + Deoxyadenosine -> NH3 + Deoxyinosine  (default)
   Genes: add [PA14_01830]
   KEGG R02556

46. 5'-nucleotidase (dGMP), EC 3.1.3.5, 3.1.3.89
   H2O + dGMP -> Phosphate + H+ + Deoxyguanosine  (default)
   Genes: surE [PA14_17450]
   Rhea 29379, 29380; KEGG R01968; MetaNetX MNXR3881

47. adentylate kinase (ITP), EC 2.7.4.3
   AMP + ITP <-> ADP + IDP  (default)
   Genes: adk [PA14_16700]
   Rhea 29867, 29868; MetaNetX MNXR68284

48. Adenylate kinase, EC 2.7.4.3
   ATP + AMP -> 2 ADP  (default)
   Genes: adk [PA14_16700]
   Rhea 12973, 12974; KEGG R00127; MetaNetX MNXR479
   Note: *DDP 06/16/20 changed to irreversible to resolve ATP generating loop

49. adentylate kinase (GTP), EC 2.7.4.4
   AMP + GTP -> ADP + GDP  (default)
   Genes: adk [PA14_16700]
   Rhea 29863, 29864; MetaNetX MNXR68283
   Note: *DDP 06/16/20 changed to irreversible to resolve ATP generating loop *ASB 03/28/14 - tentative subsystem assignment

50. Nucleoside-diphosphate kinase (ATP:GDP), EC 2.7.4.6
   ATP + GDP <-> ADP + GTP  (default)
   Genes: ndk [PA14_14820]
   Rhea 27686, 27687; KEGG R00330; MetaNetX MNXR69528

51. Guanine phosphoribosyltransferase, EC 2.4.2.22, 2.4.2.7, 2.4.2.8
   PRPP + Guanine -> PPi + GMP + H+  (default)
   Genes: hpt [PA14_61460]
   Rhea 25424, 25425; KEGG R01229; MetaNetX MNXR69194
   Note: *JAB 01/31/14 - swapped reaction direction syntax, functionality same as in SEED/MetaCy

52. Phosphoribosylglycinamide synthase, EC 6.3.4.13
   ATP + Glycine + 5-Phosphoribosylamine -> ADP + Phosphate + H+ + GAR  (default)
   Genes: purD [PA14_64220]
   KEGG R04144; MetaNetX MNXR69784
   Note: *JAB 02/18/14 - PA4855 essential during in vivo infection, auxotrophic on minimal media (so reaction essentiality in LB is not terribly wrong)

53. Phosphoribosylglycinamide formyltransferase, EC 2.1.2.2
   10-Formyltetrahydrofolate + GAR -> H+ + Tetrahydrofolate + N-Formyl-GAR  (default)
   Genes: purN [PA14_52050] or purT [PA14_15890]
   Rhea 15053, 15054; KEGG R04325; MetaNetX MNXR2551
   Note: * JCT gene PA0836 has been deleted from this reaction. The reaction is turned irreversible: The reverse reaction is accounted for by rxn00691

54. Phosphoribosylformylglycinamidine synthase, EC 6.3.5.3
   H2O + ATP + L-Glutamine + N-Formyl-GAR -> ADP + Phosphate + L-Glutamate + H+ + 5'-Phosphoribosylformylglycinamidine  (default)
   Genes: purL [PA14_15740]
   Rhea 17129, 17130; KEGG R04463; MetaNetX MNXR55855

55. Phosphoribosylaminoimidazole synthase, EC 6.3.3.1
   ATP + 5'-Phosphoribosylformylglycinamidine <-> ADP + Phosphate + H+ + AIR  (default)
   Genes: purM [PA14_52040]
   Rhea 23032, 23033; KEGG R04208; MetaNetX MNXR84002

56. NCAIR synthetase and NCAIR mutase
   ATP + H2CO3 + AIR <-> ADP + Phosphate + H+ + 5'-Phosphoribosyl-4-carboxy-5-aminoimidazole  (default)
   Genes: purK [PA14_71600] and purE [PA14_71620]
   Note: *JAB 01/20/13 - Found during evaluation of CoA synthesis requirements in J2315 mod, added with rxn05256

57. Phosphoribosylaminoimidazole carboxylase, EC 4.1.1.21
   H+ + 5'-Phosphoribosyl-4-carboxy-5-aminoimidazole -> CO2 + AIR  (default)
   Genes: purK [PA14_71600] or purE [PA14_71620]
   Rhea 10792, 10793; KEGG R04209; MetaNetX MNXR81638

58. phosphoribosylaminoimidazole carboxylase (ATP-dependent)
   H2O + ATP + CO2 + AIR -> ADP + Phosphate + 2 H+ + 5'-Phosphoribosyl-4-carboxy-5-aminoimidazole  (default)
   Genes: purK [PA14_71600]
   Note: *ASB 03/28/14 - tentative subsystem assignment

59. phosphoribosylaminoimidazolesuccinocarboxamide synthase, EC 6.3.2.6
   ATP + L-Aspartate + 5'-Phosphoribosyl-4-carboxy-5-aminoimidazole -> ADP + Phosphate + 2 H+ + SAICAR  (default)
   Genes: purC [PA14_51240]
   KEGG R04591

60. GAR transformylase-T, EC 2.1.2.-
   ATP + Formate + GAR -> ADP + Phosphate + H+ + N-Formyl-GAR  (default)
   Genes: purT [PA14_15890]
   Rhea 24829, 24830; KEGG R06974; MetaNetX MNXR2552
   Note: * JCT gene PA0836 has been deleted from this reaction

61. Guanosine-3',5'-bis(diphosphate) 3'-diphosphatase, EC 3.1.7.2
   H2O + Guanosine 3',5'-bis(diphosphate) -> PPi + GDP  (default)
   Genes: spoT [PA14_70470]
   Rhea 14253, 14254; KEGG R00336; MetaNetX MNXR69771

62. 5-carboxyamino-1-(5-phospho-D-ribosyl)imidazole carboxymutase, EC 5.4.99.18
   H+ + 5-phosphoribosyl-5-carboxyaminoimidazole -> 5'-Phosphoribosyl-4-carboxy-5-aminoimidazole  (default)
   Genes: purE [PA14_71620]
   Rhea 13193, 13194; KEGG R07405; MetaNetX MNXR81637
   Note: *ASB 03/28/14 - tentative subsystem assignment; JAB 01/28/14 - reaction bounds appeared to be set opposite formula directionality

Genes: xdhB, xdhA, PA14_44760, guaB, purN, purT, dgt, PA14_24730, nrdA, nrdB, gda1, guaD, kdpB, kdpC, kdpA, exoY, cyaA, cyaB, purK, purE, nuh, add, apaH, relA, purM, purC, allA, alc, apt, nrdD, rbsK, PA14_34050, purB, surE, adk, purL, guaA, ndk, PA14_12490, hpt, purH, purD, purA, gmk, spoT

Subsystem: Purine metabolism